AGORA2 Staphylococcus aureus subsp aureus IS 3: Starch and sucrose metabolism
Organism: Staphylococcus aureus subsp aureus IS 3
5 reactions and 3 genes.

1. beta-fructofuranosidase, EC 3.2.1.26
   Water + Sucrose 6-phosphate -> D-Fructose + D-Glucose 6-phosphate  (cytosol)

2. Alpha-Glucosidase, EC 3.2.1.20
   Water + Maltose -> 2 D-glucose  (cytosol)
   Genes: IS3_RS17205

3. maltose-6-phosphate hydrolase, EC 3.2.1.122
   Water + Maltose 6-phosphate -> D-Glucose 6-phosphate + D-glucose  (cytosol)

4. maltose O-acetyltransferase, EC 2.3.1.79
   Acetyl-CoA + Maltose <-> Acetyl-maltose + Coenzyme A  (cytosol)
   Genes: IS3_RS04450

5. trehalose-6-phosphate hydrolase, EC 3.2.1.93
   Water + alpha,alpha-Trehalose 6-phosphate -> D-Glucose 6-phosphate + D-glucose  (cytosol)
   Genes: IS3_RS10405

Genes: IS3_RS17205, IS3_RS04450, IS3_RS10405